A KEGG organism pathway
Organism: Serratia plymuthica S13 (Prokaryotes > Bacteria > Enterobacteria > Serratia)
Projected from a reference pathway through KEGG orthologs, so not all of it need apply to this organism.

[Reactions]
* L-Aspartate => L-Asparagine. ATP + L-Aspartate + Ammonia <=> AMP + Diphosphate + L-Asparagine (R00483, EC 6.3.1.1). Catalysed by aspartate--ammonia ligase: M621_25500.
* L-Asparagine => L-Aspartate. L-Asparagine + H2O <=> L-Aspartate + Ammonia (R00485, EC 3.5.1.1). Catalysed by L-asparaginase: ansB (M621_08705), M621_12715, ansA (M621_13995); L-asparaginase / beta-aspartyl-peptidase: M621_07880.
* 3-Cyano-L-alanine => gamma-Glutamyl-beta-cyanoalanine. 3-Cyano-L-alanine + L-Glutamate <=> gamma-Glutamyl-beta-cyanoalanine + H2O (R03970, EC 2.3.2.2). Catalysed by gamma-glutamyltranspeptidase / glutathione hydrolase: M621_04940.
* 3-Aminopropiononitrile => gamma-Glutamyl-beta-aminopropiononitrile. 3-Aminopropiononitrile + L-Glutamate <=> gamma-Glutamyl-beta-aminopropiononitrile + H2O (R03971, EC 2.3.2.2). Catalysed by gamma-glutamyltranspeptidase / glutathione hydrolase: M621_04940.
* Glycine <=> L-Serine. 5,10-Methylenetetrahydrofolate + Glycine + H2O <=> Tetrahydrofolate + L-Serine (R00945, EC 2.1.2.1). Catalysed by glycine hydroxymethyltransferase: M621_19305.

This pathway is Cyanoamino acid metabolism - Serratia plymuthica S13.
KEGG pathway sry00460
Class: Metabolism > Metabolism of other amino acids
